Pathway: Metabolic pathways - Phaeobacter gallaeciensis DSM 26640 (part 5 of 9)
KEGG pathway pgd01100
Organism: Phaeobacter gallaeciensis DSM 26640 (Prokaryotes > Bacteria > Alphaproteobacteria > Phaeobacter)
The steps and any description are KEGG's general ones. This genome's genes are matched to them by orthology.

[Methionine biosynthesis, aspartate => homoserine => methionine (module M00017, partly present)]
4. L-Homoserine <=> O-Succinyl-L-homoserine. Succinyl-CoA + L-Homoserine <=> CoA + O-Succinyl-L-homoserine (R01777, EC 2.3.1.46). Catalysed by homoserine O-succinyltransferase/O-acetyltransferase: Gal_01944.
5. O-Succinyl-L-homoserine <=> L-Cystathionine. Reaction R03260. No gene is listed for this step.
6. From the product of step 3: L-Homoserine <=> O-Phospho-L-homoserine. Reaction R01771. No gene is listed for this step.
7. O-Phospho-L-homoserine <=> L-Cystathionine. Reaction R13363. No gene is listed for this step.
8. L-Cystathionine <=> L-Homocysteine. L-Cystathionine + H2O <=> L-Homocysteine + Ammonia + Pyruvate (R01286, EC 4.4.1.13). Catalysed by cysteine-S-conjugate beta-lyase: Gal_00220.
9. L-Homocysteine <=> L-Methionine. 5-Methyltetrahydrofolate + L-Homocysteine <=> Tetrahydrofolate + L-Methionine (R00946, EC 2.1.1.13). Catalysed by 5-methyltetrahydrofolate--homocysteine methyltransferase: Gal_01739, Gal_02067. Alternatively: 5-Methyltetrahydropteroyltri-L-glutamate + L-Homocysteine <=> Tetrahydropteroyltri-L-glutamate + L-Methionine (R04405, EC 2.1.1.14). Catalysed by 5-methyltetrahydropteroyltriglutamate--homocysteine methyltransferase: Gal_00683.

[NAD biosynthesis, tryptophan => quinolinate => NAD (module M00912, partly present)]
1. L-Tryptophan <=> L-Formylkynurenine. L-Tryptophan + Oxygen <=> L-Formylkynurenine (R00678, EC 1.13.11.11). Catalysed by tryptophan 2,3-dioxygenase: Gal_02495.
2. L-Formylkynurenine <=> L-Kynurenine. L-Formylkynurenine + H2O <=> Formate + L-Kynurenine (R01959, EC 3.5.1.9). Catalysed by arylformamidase: Gal_00467.
3. L-Kynurenine <=> 3-Hydroxy-L-kynurenine. Reaction R01960. No gene is listed for this step.
4. 3-Hydroxy-L-kynurenine <=> 3-Hydroxyanthranilate. 3-Hydroxy-L-kynurenine + H2O <=> 3-Hydroxyanthranilate + L-Alanine (R02668, EC 3.7.1.3). Catalysed by kynureninase: Gal_02494, Gal_04126.
5. 3-Hydroxyanthranilate <=> 2-Amino-3-carboxymuconate semialdehyde. 3-Hydroxyanthranilate + Oxygen <=> 2-Amino-3-carboxymuconate semialdehyde (R02665, EC 1.13.11.6). Catalysed by 3-hydroxyanthranilate 3,4-dioxygenase: Gal_04129.
6. 2-Amino-3-carboxymuconate semialdehyde <=> Quinolinate. Quinolinate + H2O <=> 2-Amino-3-carboxymuconate semialdehyde (R04293). Non-enzymatic.
7. Quinolinate <=> Nicotinate D-ribonucleotide. Reaction R03348 (Gal_00646), as in step 3 of module M00115.
8. Nicotinate D-ribonucleotide <=> Deamino-NAD+. Reaction R03005 (Gal_00802), as in step 4 of module M00115.
9. Deamino-NAD+ <=> NAD+. Reaction R00189 (Gal_00784), as in step 5 of module M00115.

[De novo pyrimidine biosynthesis, glutamine (+ PRPP) => UMP (module M00051, partly present)]
1. L-Glutamine <=> Carbamoyl phosphate. 2 ATP + L-Glutamine + HCO3- + H2O <=> 2 ADP + Orthophosphate + L-Glutamate + Carbamoyl phosphate (R00575, EC 6.3.5.5). Catalysed by carbamoyl-phosphate synthase large subunit: Gal_00936; carbamoyl-phosphate synthase small subunit: Gal_02837.
2. Carbamoyl phosphate <=> N-Carbamoyl-L-aspartate. Carbamoyl phosphate + L-Aspartate <=> Orthophosphate + N-Carbamoyl-L-aspartate (R01397, EC 2.1.3.2). Catalysed by aspartate carbamoyltransferase catalytic subunit: Gal_03200.
3. N-Carbamoyl-L-aspartate <=> (S)-Dihydroorotate. (S)-Dihydroorotate + H2O <=> N-Carbamoyl-L-aspartate (R01993, EC 3.5.2.3). Catalysed by dihydroorotase: Gal_02400, Gal_03204.
4. (S)-Dihydroorotate <=> Orotate. (S)-Dihydroorotate + Quinone <=> Orotate + Hydroquinone (R01868, EC 1.3.5.2). Catalysed by dihydroorotate dehydrogenase: Gal_02191.
5. Orotate + 5-Phospho-alpha-D-ribose 1-diphosphate <=> Orotidine 5'-phosphate. Orotidine 5'-phosphate + Diphosphate <=> Orotate + 5-Phospho-alpha-D-ribose 1-diphosphate (R01870, EC 2.4.2.10). Catalysed by orotate phosphoribosyltransferase: Gal_02401.
6. Orotidine 5'-phosphate <=> UMP. Orotidine 5'-phosphate <=> UMP + CO2 (R00965, EC 4.1.1.23). Catalysed by orotidine-5'-phosphate decarboxylase: Gal_03306.

[Pyrimidine deoxyribonucleotide biosynthesis, UDP => dTTP (module M00938, partly present)]
1. UDP <=> dUDP. Reaction R02018 (Gal_01667, Gal_02799), as in step 7 of module M00053.
2. dUDP <=> dUTP. Reaction R02331 (Gal_01455), as in step 8 of module M00053.
3. dUTP <=> dUMP. dUTP + H2O <=> dUMP + Diphosphate (R02100, EC 3.6.1.23). Catalysed by dUTP diphosphatase: Gal_00767.
4. dUMP <=> dTMP. dUMP + 5,10-Methylenetetrahydrofolate <=> Dihydrofolate + dTMP (R02101, EC 2.1.1.45). Catalysed by thymidylate synthase: Gal_01284.
5. dTMP <=> dTDP. ATP + dTMP <=> ADP + dTDP (R02094, EC 2.7.4.9). Catalysed by dTMP kinase: Gal_02690.
6. dTDP <=> dTTP. ATP + dTDP <=> ADP + dTTP (R02093, EC 2.7.4.6). Catalysed by nucleoside-diphosphate kinase: Gal_01455.

[Petrobactin biosynthesis, spermidine => petrobactin (module M01060, partly present)]
1. 3-Dehydroshikimate <=> 3,4-Dihydroxybenzoate. 3-Dehydroshikimate <=> 3,4-Dihydroxybenzoate + H2O (R01627, EC 4.2.1.118). Catalysed by 3-dehydroshikimate dehydratase: Gal_04238.
2. 3,4-Dihydroxybenzoate <=> (3,4-Dihydroxybenzoyl)adenylate. ATP + 3,4-Dihydroxybenzoate <=> Diphosphate + (3,4-Dihydroxybenzoyl)adenylate (R12576, EC 6.2.1.62). Catalysed by 3,4-dihydroxybenzoate---[aryl-carrier protein] ligase: Gal_04240.
3. (3,4-Dihydroxybenzoyl)adenylate <=> 3,4-Dihydroxybenzoyl-[aryl-carrier protein]. (3,4-Dihydroxybenzoyl)adenylate + Aryl-carrier protein <=> AMP + 3,4-Dihydroxybenzoyl-[aryl-carrier protein] (R12577, EC 6.2.1.62). Catalysed by 3,4-dihydroxybenzoate---[aryl-carrier protein] ligase: Gal_04240.
4. New starting compound: Spermidine + Citrate <=> N-Citryl-spermidine. Spermidine + Citrate + ATP <=> N-Citryl-spermidine + AMP + Diphosphate (R12596, EC 6.3.2.-). Catalysed by spermidine-citrate ligase: Gal_04242.
5. N-Citryl-spermidine <=> N8,N'8-Citryl-bis(spermidine). N-Citryl-spermidine + Spermidine + ATP <=> N8,N'8-Citryl-bis(spermidine) + AMP + Diphosphate (R12598, EC 6.3.2.-). Catalysed by 3,4-dihydroxybenzoyl-citryl-spermidine/N-citryl-spermidine--spermidine ligase: Gal_04241.
6. N8,N'8-Citryl-bis(spermidine) <=> N1-(3,4-Dihydroxybenzoyl)-N8,N'8-citryl-bis(spermidine). N8,N'8-Citryl-bis(spermidine) + 3,4-Dihydroxybenzoyl-[aryl-carrier protein] <=> N1-(3,4-Dihydroxybenzoyl)-N8,N'8-citryl-bis(spermidine) + Aryl-carrier protein (R12600). Catalysed by petrobactin synthase: Gal_04239.
7. From the product of step 4: N-Citryl-spermidine + 3,4-Dihydroxybenzoyl-[aryl-carrier protein] <=> N1-(3,4-Dihydroxybenzoyl)-N8-citryl spermidine. N-Citryl-spermidine + 3,4-Dihydroxybenzoyl-[aryl-carrier protein] <=> N1-(3,4-Dihydroxybenzoyl)-N8-citryl spermidine + Aryl-carrier protein (R12597). Catalysed by petrobactin synthase: Gal_04239.
8. N1-(3,4-Dihydroxybenzoyl)-N8-citryl spermidine <=> N1-(3,4-Dihydroxybenzoyl)-N8,N'8-citryl-bis(spermidine). N1-(3,4-Dihydroxybenzoyl)-N8-citryl spermidine + Spermidine + ATP <=> N1-(3,4-Dihydroxybenzoyl)-N8,N'8-citryl-bis(spermidine) + AMP + Diphosphate (R12599, EC 6.3.2.-). Catalysed by 3,4-dihydroxybenzoyl-citryl-spermidine/N-citryl-spermidine--spermidine ligase: Gal_04241.
9. N1-(3,4-Dihydroxybenzoyl)-N8,N'8-citryl-bis(spermidine) <=> Petrobactin. N1-(3,4-Dihydroxybenzoyl)-N8,N'8-citryl-bis(spermidine) + 3,4-Dihydroxybenzoyl-[aryl-carrier protein] <=> Petrobactin + Aryl-carrier protein (R12601). Catalysed by petrobactin synthase: Gal_04239.

[Tyrosine degradation, tyrosine => homogentisate (module M00044, partly present)]
1. L-Tyrosine <=> 3-(4-Hydroxyphenyl)pyruvate. L-Tyrosine + 2-Oxoglutarate <=> 3-(4-Hydroxyphenyl)pyruvate + L-Glutamate (R00734, EC 2.6.1.1, 2.6.1.9). Catalysed by aspartate aminotransferase: Gal_01277; aspartate aminotransferase: Gal_00489; histidinol-phosphate aminotransferase: Gal_00868, Gal_00998.
2. 3-(4-Hydroxyphenyl)pyruvate <=> Homogentisate. 3-(4-Hydroxyphenyl)pyruvate + Oxygen <=> Homogentisate + CO2 (R02521, EC 1.13.11.27). Catalysed by 4-hydroxyphenylpyruvate dioxygenase: Gal_02730.
3. Homogentisate <=> 4-Maleylacetoacetate. Homogentisate + Oxygen <=> 4-Maleylacetoacetate (R02519, EC 1.13.11.5). Catalysed by homogentisate 1,2-dioxygenase: Gal_00177.
4. 4-Maleylacetoacetate <=> 4-Fumarylacetoacetate (R03181, EC 5.2.1.2). Catalysed by maleylacetoacetate isomerase: Gal_00171, Gal_04155.
5. 4-Fumarylacetoacetate <=> Acetoacetate + Fumarate. Acetoacetate + Fumarate <=> 4-Fumarylacetoacetate + H2O (R01364, EC 3.7.1.2). Catalysed by fumarylacetoacetase: Gal_00176.

[Ubiquinone biosynthesis, prokaryotes, chorismate (+ polyprenyl-PP) => ubiquinol (module M00117, partly present)]
1. Chorismate <=> 4-Hydroxybenzoate. Reaction R01302. No gene is listed for this step.
2. 4-Hydroxybenzoate + all-trans-Polyprenyl diphosphate <=> 4-Hydroxy-3-polyprenylbenzoate. all-trans-Polyprenyl diphosphate + 4-Hydroxybenzoate <=> 4-Hydroxy-3-polyprenylbenzoate + Diphosphate (R05000, EC 2.5.1.39). Catalysed by 4-hydroxybenzoate polyprenyltransferase: Gal_03212.
3. 4-Hydroxy-3-polyprenylbenzoate <=> 2-Polyprenylphenol. Reaction R04985. No gene is listed for this step.
4. 2-Polyprenylphenol <=> 2-Polyprenyl-6-hydroxyphenol. Reaction R08768. No gene is listed for this step.
5. 2-Polyprenyl-6-hydroxyphenol <=> 2-Polyprenyl-6-methoxyphenol. 2-Polyprenyl-6-hydroxyphenol + S-Adenosyl-L-methionine <=> 2-Polyprenyl-6-methoxyphenol + S-Adenosyl-L-homocysteine (R08769, EC 2.1.1.222). Catalysed by 2-polyprenyl-6-hydroxyphenyl methylase / 3-demethylubiquinone-9 3-methyltransferase: Gal_03536.
6. 2-Polyprenyl-6-methoxyphenol <=> 2-Methoxy-6-all-trans-polyprenyl-1,4-benzoquinol. 2-Polyprenyl-6-methoxyphenol + Oxygen <=> 2-Methoxy-6-all-trans-polyprenyl-1,4-benzoquinol + H2O (R12658, EC 1.14.13.-). Catalysed by 2-octaprenyl-6-methoxyphenol hydroxylase: Gal_02842, Gal_03385.
7. 2-Methoxy-6-all-trans-polyprenyl-1,4-benzoquinol <=> 5-Methoxy-2-methyl-3-(all-trans-polyprenyl)benzene-1,4-diol. S-Adenosyl-L-methionine + 2-Methoxy-6-all-trans-polyprenyl-1,4-benzoquinol <=> S-Adenosyl-L-homocysteine + 5-Methoxy-2-methyl-3-(all-trans-polyprenyl)benzene-1,4-diol (R09737, EC 2.1.1.201). Catalysed by demethylmenaquinone methyltransferase / 2-methoxy-6-polyprenyl-1,4-benzoquinol methylase: Gal_03716.
8. 5-Methoxy-2-methyl-3-(all-trans-polyprenyl)benzene-1,4-diol <=> 3-Demethylubiquinol. Reaction R12067. No gene is listed for this step.
9. 3-Demethylubiquinol <=> Ubiquinol. S-Adenosyl-L-methionine + 3-Demethylubiquinol <=> S-Adenosyl-L-homocysteine + Ubiquinol (R12657, EC 2.1.1.64). Catalysed by 2-polyprenyl-6-hydroxyphenyl methylase / 3-demethylubiquinone-9 3-methyltransferase: Gal_03536.

[Pyridoxal phosphate biosynthesis, erythrose-4P => pyridoxal-P (module M00124, partly present)]
1. D-Erythrose 4-phosphate <=> 4-Phospho-D-erythronate. Reaction R01825. No gene is listed for this step.
2. 4-Phospho-D-erythronate <=> 2-Oxo-3-hydroxy-4-phosphobutanoate. Reaction R04210. No gene is listed for this step.
3. 2-Oxo-3-hydroxy-4-phosphobutanoate <=> O-Phospho-4-hydroxy-L-threonine. O-Phospho-4-hydroxy-L-threonine + 2-Oxoglutarate <=> 2-Oxo-3-hydroxy-4-phosphobutanoate + L-Glutamate (R05085, EC 2.6.1.52). Catalysed by phosphoserine aminotransferase: Gal_03683.
4. O-Phospho-4-hydroxy-L-threonine <=> 2-Amino-3-oxo-4-phosphonooxybutyrate. O-Phospho-4-hydroxy-L-threonine + NAD+ <=> 2-Amino-3-oxo-4-phosphonooxybutyrate + NADH + H+ (R05681, EC 1.1.1.262). Catalysed by 4-hydroxythreonine-4-phosphate dehydrogenase: Gal_01445.
5. 2-Amino-3-oxo-4-phosphonooxybutyrate <=> 3-Amino-2-oxopropyl phosphate. 2-Amino-3-oxo-4-phosphonooxybutyrate <=> 3-Amino-2-oxopropyl phosphate + CO2 (R07406, EC 1.1.1.262). Catalysed by 4-hydroxythreonine-4-phosphate dehydrogenase: Gal_01445.
6. 3-Amino-2-oxopropyl phosphate <=> Pyridoxine phosphate. 3-Amino-2-oxopropyl phosphate + 1-Deoxy-D-xylulose 5-phosphate <=> Pyridoxine phosphate + Orthophosphate + 2 H2O (R05838, EC 2.6.99.2). Catalysed by pyridoxine 5-phosphate synthase: Gal_00237.
7. Pyridoxine phosphate <=> Pyridoxal phosphate. Pyridoxine phosphate + Oxygen <=> Hydrogen peroxide + Pyridoxal phosphate (R00278, EC 1.4.3.5). Catalysed by pyridoxamine 5'-phosphate oxidase: Gal_01663.

[Betaine degradation, bacteria, betaine => pyruvate (module M00975, partly present)]
1. Betaine <=> N,N-Dimethylglycine. Reaction R13016. No gene is listed for this step.
2. N,N-Dimethylglycine <=> Sarcosine. N,N-Dimethylglycine + Tetrahydrofolate + Electron-transferring flavoprotein <=> Sarcosine + 5,10-Methylenetetrahydrofolate + Reduced electron-transferring flavoprotein (R01565, EC 1.5.8.4). Catalysed by dimethylglycine dehydrogenase: Gal_00601, Gal_01999, Gal_03372, Gal_03876.
3. Sarcosine <=> Glycine. Sarcosine + H2O + Oxygen <=> Glycine + Formaldehyde + Hydrogen peroxide (R00610, EC 1.5.3.1). Catalysed by sarcosine oxidase, subunit alpha: Gal_01480; sarcosine oxidase, subunit beta: Gal_01478; sarcosine oxidase, subunit delta: Gal_01479; sarcosine oxidase, subunit gamma: Gal_01481. Alternatively: Sarcosine + Tetrahydrofolate + Oxygen <=> Glycine + 5,10-Methylenetetrahydrofolate + Hydrogen peroxide (R12967, EC 1.5.3.24). Catalysed by sarcosine oxidase, subunit alpha: Gal_01480; sarcosine oxidase, subunit beta: Gal_01478; sarcosine oxidase, subunit delta: Gal_01479; sarcosine oxidase, subunit gamma: Gal_01481.
4. Glycine <=> L-Serine. Reaction R00945 (Gal_00934, Gal_02218), as in step 1 of module M00140.
5. L-Serine <=> Pyruvate. L-Serine <=> Pyruvate + Ammonia (R00220, EC 4.3.1.17, 4.3.1.19). Catalysed by L-serine dehydratase: Gal_01012; threonine dehydratase: Gal_03042, Gal_03558, Gal_03697.

[Thiamine biosynthesis, prokaryotes, AIR (+ DXP/glycine) => TMP/TPP (module M00895, partly present)]
1. Sulfur-carrier protein <=> Adenylyl-[sulfur-carrier protein]. Reaction R07459. No gene is listed for this step.
2. Adenylyl-[sulfur-carrier protein] <=> Thiocarboxy-[sulfur-carrier protein]. Reaction R07461. No gene is listed for this step.
3. New starting compound: Glycine <=> Iminoglycine. Glycine + Oxygen <=> Iminoglycine + Hydrogen peroxide (R07463, EC 1.4.3.19). Catalysed by glycine oxidase: Gal_00532, Gal_02582.
4. 1-Deoxy-D-xylulose 5-phosphate + Iminoglycine + Thiocarboxy-[sulfur-carrier protein] <=> 2-[(2R,5Z)-2-Carboxy-4-methylthiazol-5(2H)-ylidene]ethyl phosphate. 1-Deoxy-D-xylulose 5-phosphate + Iminoglycine + Thiocarboxy-[sulfur-carrier protein] <=> 2-[(2R,5Z)-2-Carboxy-4-methylthiazol-5(2H)-ylidene]ethyl phosphate + Sulfur-carrier protein + 2 H2O (R10247, EC 2.8.1.10). Catalysed by thiazole synthase: Gal_02584.
5. 2-[(2R,5Z)-2-Carboxy-4-methylthiazol-5(2H)-ylidene]ethyl phosphate <=> 2-(2-Carboxy-4-methylthiazol-5-yl)ethyl phosphate. Reaction R09977. No gene is listed for this step.
6. New starting compound: Aminoimidazole ribotide <=> 4-Amino-2-methyl-5-(phosphooxymethyl)pyrimidine. Aminoimidazole ribotide + S-Adenosyl-L-methionine <=> 4-Amino-2-methyl-5-(phosphooxymethyl)pyrimidine + 5'-Deoxyadenosine + L-Methionine + Formate + CO (R03472, EC 4.1.99.17). Catalysed by phosphomethylpyrimidine synthase: Gal_02581.
7. 4-Amino-2-methyl-5-(phosphooxymethyl)pyrimidine <=> 4-Amino-5-hydroxymethyl-2-methylpyrimidine diphosphate. ATP + 4-Amino-2-methyl-5-(phosphooxymethyl)pyrimidine <=> ADP + 4-Amino-5-hydroxymethyl-2-methylpyrimidine diphosphate (R04509, EC 2.7.4.7). Catalysed by hydroxymethylpyrimidine/phosphomethylpyrimidine kinase: Gal_02587.
8. 4-Amino-5-hydroxymethyl-2-methylpyrimidine diphosphate + 2-(2-Carboxy-4-methylthiazol-5-yl)ethyl phosphate <=> Thiamin monophosphate. 4-Amino-5-hydroxymethyl-2-methylpyrimidine diphosphate + 2-(2-Carboxy-4-methylthiazol-5-yl)ethyl phosphate <=> Thiamin monophosphate + Diphosphate + CO2 (R10712, EC 2.5.1.3). Catalysed by thiamine-phosphate pyrophosphorylase: Gal_01893, Gal_02585.
9. Thiamin monophosphate <=> Thiamin diphosphate. Reaction R00617. No gene is listed for this step.

[Methylcitrate cycle (module M00982, partly present)]
1. Oxaloacetate + Propanoyl-CoA <=> 2-Methylcitrate. 2-Methylcitrate + CoA <=> Propanoyl-CoA + Oxaloacetate + H2O (R00931, EC 2.3.3.5). Catalysed by 2-methylcitrate synthase: Gal_00542.
2. 2-Methylcitrate <=> 2-Methyl-trans-aconitate. Reaction R11263. No gene is listed for this step.
3. 2-Methyl-trans-aconitate <=> (Z)-But-2-ene-1,2,3-tricarboxylate. Reaction R11264. No gene is listed for this step.
4. (Z)-But-2-ene-1,2,3-tricarboxylate <=> (2S,3R)-3-Hydroxybutane-1,2,3-tricarboxylate. (2S,3R)-3-Hydroxybutane-1,2,3-tricarboxylate <=> (Z)-But-2-ene-1,2,3-tricarboxylate + H2O (R04425, EC 4.2.1.99). Catalysed by aconitate hydratase A / 2-methylisocitrate dehydratase: Gal_01510.
5. (2S,3R)-3-Hydroxybutane-1,2,3-tricarboxylate <=> Succinate. Reaction R00409. No gene is listed for this step.
6. Succinate <=> Fumarate. Reaction R02164 (Gal_03126, Gal_03123, Gal_03128, Gal_03127), as in step 8 of module M00009.
7. Fumarate <=> (S)-Malate. Reaction R01082 (Gal_02051), as in step 9 of module M00009.
8. (S)-Malate <=> Oxaloacetate. Reaction R00342 (Gal_03137), as in step 10 of module M00009.

[Phenylalanine biosynthesis, chorismate => phenylpyruvate => phenylalanine (module M00024, partly present)]
1. Chorismate <=> Prephenate (R01715, EC 5.4.99.5). Catalysed by chorismate mutase: Gal_00191.
2. Prephenate <=> Phenylpyruvate. Prephenate <=> Phenylpyruvate + H2O + CO2 (R01373, EC 4.2.1.51). Catalysed by prephenate dehydratase: Gal_00399.
3. Phenylpyruvate <=> L-Phenylalanine. L-Phenylalanine + 2-Oxoglutarate <=> Phenylpyruvate + L-Glutamate (R00694, EC 2.6.1.1, 2.6.1.9). Catalysed by aspartate aminotransferase: Gal_01277; aspartate aminotransferase: Gal_00489; histidinol-phosphate aminotransferase: Gal_00868, Gal_00998.

[GABA (gamma-Aminobutyrate) shunt (module M00027, partly present)]
1. L-Glutamate <=> 4-Aminobutanoate. Reaction R00261. No gene is listed for this step.
2. 4-Aminobutanoate <=> Succinate semialdehyde. 4-Aminobutanoate + Pyruvate <=> Succinate semialdehyde + L-Alanine (R10178, EC 2.6.1.96). Catalysed by 4-aminobutyrate---pyruvate transaminase: Gal_02556.
3. Succinate semialdehyde <=> Succinate. Succinate semialdehyde + NAD+ + H2O <=> Succinate + NADH + H+ (R00713, EC 1.2.1.16). Catalysed by succinate-semialdehyde dehydrogenase / glutarate-semialdehyde dehydrogenase: Gal_00466, Gal_03777, Gal_04128, Gal_04319. Alternatively: Succinate semialdehyde + NADP+ + H2O <=> Succinate + NADPH + H+ (R00714, EC 1.2.1.16, 1.2.1.79). Catalysed by succinate-semialdehyde dehydrogenase / glutarate-semialdehyde dehydrogenase: Gal_00466, Gal_03777, Gal_04128, Gal_04319.

[Methionine degradation (module M00035, partly present)]
1. L-Methionine <=> S-Adenosyl-L-methionine. Orthophosphate + Diphosphate + S-Adenosyl-L-methionine <=> ATP + L-Methionine + H2O (R00177, EC 2.5.1.6). Catalysed by S-adenosylmethionine synthetase: Gal_03022.
2. S-Adenosyl-L-methionine <=> S-Adenosyl-L-homocysteine. S-Adenosyl-L-methionine + DNA cytosine <=> S-Adenosyl-L-homocysteine + 5-Methylcytosine in DNA (R04858, EC 2.1.1.37). Catalysed by DNA (cytosine-5)-methyltransferase 1: Gal_02552.
3. S-Adenosyl-L-homocysteine <=> L-Homocysteine. S-Adenosyl-L-homocysteine + H2O <=> Adenosine + L-Homocysteine (R00192, EC 3.13.2.1). Catalysed by adenosylhomocysteinase: Gal_03610.
4. L-Serine + L-Homocysteine <=> L-Cystathionine. Reaction R01290. No gene is listed for this step.

[Polyamine biosynthesis, arginine => agmatine => putrescine => spermidine (module M00133, partly present)]
1. L-Arginine <=> Agmatine. Reaction R00566. No gene is listed for this step.
2. Agmatine <=> Putrescine. Agmatine + H2O <=> Putrescine + Urea (R01157, EC 3.5.3.11). Catalysed by agmatinase: Gal_01437.
3. New starting compound: S-Adenosyl-L-methionine <=> S-Adenosylmethioninamine. S-Adenosyl-L-methionine + H+ <=> S-Adenosylmethioninamine + CO2 (R00178, EC 4.1.1.50). Catalysed by S-adenosylmethionine decarboxylase: Gal_01953.
4. S-Adenosylmethioninamine + Putrescine <=> Spermidine. S-Adenosylmethioninamine + Putrescine <=> 5'-Methylthioadenosine + Spermidine (R01920, EC 2.5.1.16). Catalysed by spermidine synthase: Gal_01954.

[GABA biosynthesis, prokaryotes, putrescine => GABA (module M00136, partly present)]
1. Putrescine <=> gamma-L-Glutamylputrescine. Reaction R07414. No gene is listed for this step.
2. gamma-L-Glutamylputrescine <=> gamma-Glutamyl-gamma-aminobutyraldehyde. gamma-L-Glutamylputrescine + H2O + Oxygen <=> gamma-Glutamyl-gamma-aminobutyraldehyde + Ammonia + Hydrogen peroxide (R07415, EC 1.4.3.-). Catalysed by gamma-glutamylputrescine oxidase: Gal_02337.
3. gamma-Glutamyl-gamma-aminobutyraldehyde <=> 4-(L-gamma-Glutamylamino)butanoate. gamma-Glutamyl-gamma-aminobutyraldehyde + NAD+ + H2O <=> 4-(L-gamma-Glutamylamino)butanoate + NADH + H+ (R07417, EC 1.2.1.99). Catalysed by 4-(gamma-glutamylamino)butanal dehydrogenase: Gal_00023. Alternatively: gamma-Glutamyl-gamma-aminobutyraldehyde + NADP+ + H2O <=> 4-(L-gamma-Glutamylamino)butanoate + NADPH + H+ (R07418, EC 1.2.1.99). Catalysed by 4-(gamma-glutamylamino)butanal dehydrogenase: Gal_00023.
4. 4-(L-gamma-Glutamylamino)butanoate <=> 4-Aminobutanoate. Reaction R07419. No gene is listed for this step.

[CMP-KDO biosynthesis, ribulose-5P => CMP-KDO (module M00063, partly present)]
1. D-Ribulose 5-phosphate <=> D-Arabinose 5-phosphate. D-Arabinose 5-phosphate <=> D-Ribulose 5-phosphate (R01530, EC 5.3.1.13). Catalysed by arabinose-5-phosphate isomerase: Gal_03670.
2. D-Arabinose 5-phosphate <=> 3-Deoxy-D-manno-octulosonate 8-phosphate. 3-Deoxy-D-manno-octulosonate 8-phosphate + Orthophosphate <=> Phosphoenolpyruvate + D-Arabinose 5-phosphate + H2O (R03254, EC 2.5.1.55). Catalysed by 2-dehydro-3-deoxyphosphooctonate aldolase (KDO 8-P synthase): Gal_00959.
3. 3-Deoxy-D-manno-octulosonate 8-phosphate <=> 3-Deoxy-D-manno-octulosonate. Reaction R03350. No gene is listed for this step.
4. 3-Deoxy-D-manno-octulosonate <=> CMP-3-deoxy-D-manno-octulosonate. CTP + 3-Deoxy-D-manno-octulosonate <=> Diphosphate + CMP-3-deoxy-D-manno-octulosonate (R03351, EC 2.7.7.38). Catalysed by 3-deoxy-manno-octulosonate cytidylyltransferase (CMP-KDO synthetase): Gal_03516.

[Pantothenate biosynthesis, valine/L-aspartate => pantothenate (module M00119, partly present)]
1. L-Valine <=> 3-Methyl-2-oxobutanoic acid. Reaction R01214 (Gal_03100, Gal_03478, Gal_03564), as in step 5 of module M00019.
2. 3-Methyl-2-oxobutanoic acid <=> 2-Dehydropantoate. 5,10-Methylenetetrahydrofolate + 3-Methyl-2-oxobutanoic acid + H2O <=> Tetrahydrofolate + 2-Dehydropantoate (R01226, EC 2.1.2.11). Catalysed by 3-methyl-2-oxobutanoate hydroxymethyltransferase: Gal_00043.
3. 2-Dehydropantoate <=> (R)-Pantoate. Reaction R02472. No gene is listed for this step.
4. New starting compound: L-Aspartate <=> beta-Alanine. Reaction R00489. No gene is listed for this step.
5. (R)-Pantoate + beta-Alanine <=> Pantothenate. ATP + (R)-Pantoate + beta-Alanine <=> AMP + Diphosphate + Pantothenate (R02473, EC 6.3.2.1). Catalysed by pantoate--beta-alanine ligase: Gal_00044.

[Denitrification, nitrate => nitrogen (module M00529, partly present)]
1. Nitrate <=> Nitrite. Reaction R00798. No gene is listed for this step.
2. Nitrite <=> Nitric oxide. Nitric oxide + H2O + Ferricytochrome c <=> Nitrite + Ferrocytochrome c + H+ (R00783, EC 1.7.2.1). Catalysed by nitrite reductase (NO-forming): Gal_03862. Alternatively: Nitric oxide + H2O + Oxidized azurin <=> Nitrite + Reduced azurin + H+ (R00785, EC 1.7.2.1). Catalysed by nitrite reductase (NO-forming): Gal_03862.
3. Nitric oxide <=> Nitrous oxide. 2 Nitric oxide + 2 Ferrocytochrome c + 2 H+ <=> Nitrous oxide + 2 Ferricytochrome c + H2O (R00294, EC 1.7.2.5). Catalysed by nitric oxide reductase subunit C: Gal_03859; nitric oxide reductase subunit B: Gal_03858.
4. Nitrous oxide <=> Nitrogen. Reaction R02804. No gene is listed for this step.

[Isoleucine biosynthesis, pyruvate => 2-oxobutanoate (module M00535, partly present)]
1. Pyruvate <=> (R)-2-Methylmalate. Reaction R07399. No gene is listed for this step.
2. (R)-2-Methylmalate <=> 2-Methylmaleate. (R)-2-Methylmalate <=> 2-Methylmaleate + H2O (R03896, EC 4.2.1.35). Catalysed by 3-isopropylmalate/(R)-2-methylmalate dehydratase large subunit: Gal_00453; 3-isopropylmalate/(R)-2-methylmalate dehydratase small subunit: Gal_00452.
3. 2-Methylmaleate <=> D-erythro-3-Methylmalate. 2-Methylmaleate + H2O <=> D-erythro-3-Methylmalate (R03898, EC 4.2.1.35). Catalysed by 3-isopropylmalate/(R)-2-methylmalate dehydratase large subunit: Gal_00453; 3-isopropylmalate/(R)-2-methylmalate dehydratase small subunit: Gal_00452.
4. D-erythro-3-Methylmalate <=> 2-Oxobutanoate. 2-Oxobutanoate + CO2 + NADH + H+ <=> D-erythro-3-Methylmalate + NAD+ (R00994, EC 1.1.1.85). Catalysed by 3-isopropylmalate dehydrogenase: Gal_00448.

[Hydroxyproline degradation, trans-4-hydroxy-L-proline => 2-oxoglutarate (module M00948, partly present)]
1. Hydroxyproline <=> cis-4-Hydroxy-D-proline (R03296, EC 5.1.1.8). Catalysed by 4-hydroxyproline epimerase: Gal_02995.
2. cis-4-Hydroxy-D-proline <=> 1-Pyrroline-4-hydroxy-2-carboxylate. Reaction R11428. No gene is listed for this step.
3. 1-Pyrroline-4-hydroxy-2-carboxylate <=> 2,5-Dioxopentanoate. 1-Pyrroline-4-hydroxy-2-carboxylate + H2O <=> 2,5-Dioxopentanoate + Ammonia (R02280, EC 3.5.4.22). Catalysed by 1-pyrroline-4-hydroxy-2-carboxylate deaminase: Gal_02996.
4. 2,5-Dioxopentanoate <=> 2-Oxoglutarate. 2,5-Dioxopentanoate + NADP+ + H2O <=> 2-Oxoglutarate + NADPH + H+ (R00264, EC 1.2.1.3). Catalysed by aldehyde dehydrogenase (NAD+): Gal_00036, Gal_03341, Gal_03362, Gal_03746, Gal_03874, Gal_04271.

[Thiamine salvage pathway, HMP/HET => TMP (module M00899, partly present)]
1. 5-(2-Hydroxyethyl)-4-methylthiazole <=> 4-Methyl-5-(2-phosphooxyethyl)thiazole. Reaction R04448. No gene is listed for this step.
2. New starting compound: 4-Amino-5-hydroxymethyl-2-methylpyrimidine <=> 4-Amino-2-methyl-5-(phosphooxymethyl)pyrimidine. ATP + 4-Amino-5-hydroxymethyl-2-methylpyrimidine <=> ADP + 4-Amino-2-methyl-5-(phosphooxymethyl)pyrimidine (R03471, EC 2.7.1.49). Catalysed by hydroxymethylpyrimidine/phosphomethylpyrimidine kinase: Gal_02587.
3. 4-Amino-2-methyl-5-(phosphooxymethyl)pyrimidine <=> 4-Amino-5-hydroxymethyl-2-methylpyrimidine diphosphate. Reaction R04509 (Gal_02587), as in step 7 of module M00895.
4. 4-Amino-5-hydroxymethyl-2-methylpyrimidine diphosphate + 4-Methyl-5-(2-phosphooxyethyl)thiazole <=> Thiamin monophosphate. 4-Amino-5-hydroxymethyl-2-methylpyrimidine diphosphate + 4-Methyl-5-(2-phosphooxyethyl)thiazole <=> Diphosphate + Thiamin monophosphate (R03223, EC 2.5.1.3). Catalysed by thiamine-phosphate pyrophosphorylase: Gal_01893, Gal_02585.

[Dimethylsulfoniopropionate (DMSP) degradation, demethylation pathway, DMSP => methanethiol (module M00990, partly present)]
1. S,S-Dimethyl-beta-propiothetin <=> 3-(Methylthio)propanoate. Reaction R10333. No gene is listed for this step.
2. 3-(Methylthio)propanoate <=> 3-(Methylthio)propanoyl-CoA. ATP + 3-(Methylthio)propanoate + CoA <=> AMP + Diphosphate + 3-(Methylthio)propanoyl-CoA (R10820, EC 6.2.1.44). Catalysed by 3-(methylthio)propionyl---CoA ligase: Gal_02206, Gal_03623.
3. 3-(Methylthio)propanoyl-CoA <=> 3-(Methylthio)acryloyl-CoA. 3-(Methylthio)propanoyl-CoA + Acceptor <=> 3-(Methylthio)acryloyl-CoA + Reduced acceptor (R11130, EC 1.3.99.41). Catalysed by 3-(methylsulfanyl)propanoyl-CoA dehydrogenase: Gal_02198, Gal_03191, Gal_03919.
4. 3-(Methylthio)acryloyl-CoA <=> Methanethiol + Acetaldehyde. 3-(Methylthio)acryloyl-CoA + 2 H2O <=> Acetaldehyde + Methanethiol + CoA + CO2 (R10936, EC 4.2.1.155). Catalysed by (methylthio)acryloyl-CoA hydratase: Gal_03918.

[UDP-MurNAc biosynthesis, anhMurNAc => UDP-MurNAc (module M00996, partly present)]
1. 1,6-Anhydro-N-acetyl-beta-muramate <=> N-Acetylmuramic acid 6-phosphate. ATP + 1,6-Anhydro-N-acetyl-beta-muramate + H2O <=> ADP + N-Acetylmuramic acid 6-phosphate (R12755, EC 2.7.1.170). Catalysed by anhydro-N-acetylmuramic acid kinase: Gal_02353.
2. N-Acetylmuramic acid 6-phosphate <=> N-Acetylmuramate. Reaction R11785. No gene is listed for this step.
3. N-Acetylmuramate <=> N-Acetylmuramic acid alpha-1-phosphate. N-Acetylmuramate + ATP <=> N-Acetylmuramic acid alpha-1-phosphate + ADP (R11024, EC 2.7.1.221). Catalysed by N-acetylmuramate 1-kinase: Gal_03602.
4. N-Acetylmuramic acid alpha-1-phosphate <=> UDP-N-acetylmuramate. N-Acetylmuramic acid alpha-1-phosphate + UTP <=> UDP-N-acetylmuramate + Diphosphate (R11025, EC 2.7.7.99). Catalysed by N-acetyl-alpha-D-muramate 1-phosphate uridylyltransferase: Gal_03601.

[Ectoine degradation, ectoine => aspartate (module M00919, partly present)]
1. Ectoine <=> N(alpha)-Acetyl-L-2,4-diaminobutyrate. Ectoine + H2O <=> N(alpha)-Acetyl-L-2,4-diaminobutyrate (R09800, EC 3.5.4.44). Catalysed by ectoine hydrolase: Gal_02709.
2. N(alpha)-Acetyl-L-2,4-diaminobutyrate <=> L-2,4-Diaminobutanoate. Reaction R09801. No gene is listed for this step.
3. L-2,4-Diaminobutanoate <=> L-Aspartate 4-semialdehyde. L-Glutamate + L-Aspartate 4-semialdehyde <=> 2-Oxoglutarate + L-2,4-Diaminobutanoate (R06977, EC 2.6.1.76). Catalysed by L-2,4-diaminobutyrate transaminase: Gal_02710.
4. L-Aspartate 4-semialdehyde <=> L-Aspartate. Reaction R09805. No gene is listed for this step.

[UDP-GalNAcA biosynthesis, UDP-GlcNAc => UDP-GalNAcA (module M01036, partly present)]
1. UDP-N-acetyl-alpha-D-glucosamine <=> UDP-N-acetyl-2-amino-2-deoxy-D-glucuronate. UDP-N-acetyl-alpha-D-glucosamine + 2 NAD+ + H2O <=> UDP-N-acetyl-2-amino-2-deoxy-D-glucuronate + 2 NADH + 2 H+ (R00421, EC 1.1.1.136). Catalysed by UDP-N-acetyl-D-glucosamine/UDP-N-acetyl-D-galactosamine dehydrogenase: Gal_03949.
2. UDP-N-acetyl-2-amino-2-deoxy-D-glucuronate <=> UDP-N-acetyl-D-galactosaminuronic acid. Reaction R08706. No gene is listed for this step.
3. From the substrate of step 1: UDP-N-acetyl-alpha-D-glucosamine <=> UDP-N-acetyl-D-galactosamine. Reaction R00418. No gene is listed for this step.
